ceramide and sphingolipid recycling and degradation (yeast) in an organism or community that the file does not name
Subsystem of B_wexlerae (DriesClose/Validation-PaRMMoSaHN), a genome-scale metabolic model of an organism or community that the file does not name. It holds 57 reactions and 2 genes.

- H2O + NADP + 2,5-Dioxopentanoate <=> 2 H+ + 2-Oxoglutarate + NADPH in the cytosol. 2,5-dioxopentanoate:NADP+ 5-oxidoreductase (EC 1.2.1.3, 1.1.1.70), encoded by KMAKEL_18435.
- H2O + NAD + Acetaldehyde => 2 H+ + NADH + Acetate in the cytosol. Acetaldehyde:NAD+ oxidoreductase (EC 1.2.1.3, 1.1.1.70), encoded by KMAKEL_18435.
- 2 H+ + NADH + beta-Alanine <=> H2O + NAD + 3-Aminopropanal in the cytosol. 3-aminopropanal:NAD+ oxidoreductase (EC 1.2.1.3, 1.1.1.70), encoded by KMAKEL_18435.
- ATP + CoA + Butyrate => PPi + H+ + AMP + Butyryl-CoA in the cytosol. Butanoate:CoA ligase (AMP-forming) (EC 6.2.1.2, 6.2.1.3), encoded by KMAKEL_13825.
- ATP + CoA + Palmitate => PPi + H+ + AMP + Palmitoyl-CoA in the cytosol. Palmitate:CoA ligase (AMP-forming) (EC 6.2.1.2, 6.2.1.3), encoded by KMAKEL_13825.
- H2O + NAD + D-Glyceraldehyde => 2 H+ + NADH + Glycerate in the cytosol. D-Glyceraldehyde:NAD+ oxidoreductase (EC 1.2.1.3, 1.1.1.70), encoded by KMAKEL_18435.
- H2O + NADP + 4-Aminobutanal => 2 H+ + NADPH + GABA in the cytosol. 4-Aminobutyraldehyde:NAD+ oxidoreductase (EC 1.2.1.3, 1.1.1.70), encoded by KMAKEL_18435.
- H2O + NAD + 4-Aminobutanal => 2 H+ + NADH + GABA in the cytosol. 4-aminobutanal:NAD+ 1-oxidoreductase (EC 1.2.1.3, 1.1.1.70), encoded by KMAKEL_18435.
- H2O + NAD + Indoleacetaldehyde <=> 2 H+ + NADH + Indoleacetate in the cytosol. Indole-3-acetaldehyde:NAD+ oxidoreductase (EC 1.2.1.3, 1.1.1.70), encoded by KMAKEL_18435.
- H2O + NAD + 2-Propyn-1-al <=> 2 H+ + NADH + Propynoate in the cytosol. 2-Propyn-1-al:NAD+ oxidoreductase (EC 1.2.1.3, 1.1.1.70), encoded by KMAKEL_18435.
- 2 H2O + NAD + Glucurone => 3 H+ + NADH + D-Glucarate in the cytosol. D-Glucuronolactone:NAD+ oxidoreductase (EC 1.2.1.3, 1.1.1.70), encoded by KMAKEL_18435.
- H2O + NAD + 4-Trimethylammoniobutanal <=> 2 H+ + NADH + gamma-butyrobetaine in the cytosol. 4-Trimethylammoniobutanal:NAD+ 1-oxidoreductase (EC 1.2.1.3, 1.1.1.70), encoded by KMAKEL_18435.
- H2O + NAD + Protocatechuatealdehyde <=> 2 H+ + NADH + Homoprotocatechuate in the cytosol. 3,4-Dihydroxyphenylacetaldehyde:NAD+ oxidoreductase (EC 1.2.1.3, 1.1.1.70), encoded by KMAKEL_18435.
- H2O + NAD + 3-Oxo-2-methylpropanoate <=> 2 H+ + NADH + Methylmalonate in the cytosol. (S)-Methylmalonate semialdehyde:NAD+ oxidoreductase (EC 1.2.1.3, 1.1.1.70), encoded by KMAKEL_18435.
- H2O + NAD + Imidazole acetaldehyde <=> 2 H+ + NADH + 4-Imidazoleacetate in the cytosol. Imidazole acetaldehyde:NAD+ oxidoreductase (EC 1.2.1.3, 1.1.1.70), encoded by KMAKEL_18435.
- H2O + NAD + 3alpha,7alpha-Dihydroxy-5beta-cholestan-26-al <=> 2 H+ + NADH + 3alpha,7alpha-Dihydroxy-5beta-cholestanate in the cytosol. 3alpha,7alpha-Dihydroxy-5beta-cholestan-26-al:NAD+ oxidoreductase (EC 1.2.1.3, 1.1.1.70), encoded by KMAKEL_18435.
- H2O + NAD + 3,4-Dihydroxymandelaldehyde <=> 2 H+ + NADH + Dihydroxymandelic acid in the cytosol. 3,4-Dihydroxymandelaldehyde:NAD+ oxidoreductase (EC 1.2.1.3, 1.1.1.70), encoded by KMAKEL_18435.
- H2O + NAD + 3-Methoxy-4-hydroxyphenylglycolaldehyde <=> 2 H+ + NADH + Vanillylmandelic acid in the cytosol. 3-Methoxy-4-hydroxyphenylglycolaldehyde:NAD+ oxidoreductase (EC 1.2.1.3, 1.1.1.70), encoded by KMAKEL_18435.
- H2O + NAD + 5-Hydroxyindoleacetaldehyde <=> 2 H+ + NADH + 5-Hydroxyindoleacetate in the cytosol. 5-Hydroxyindoleacetaldehyde:NAD+ oxidoreductase (EC 1.2.1.3, 1.1.1.70), encoded by KMAKEL_18435.
- H2O + NAD + N4-Acetylaminobutanal <=> 2 H+ + NADH + 4-Acetamidobutanoate in the cytosol. N4-Acetylaminobutanal:NAD+ oxidoreductase (EC 1.2.1.3, 1.1.1.70), encoded by KMAKEL_18435.
- H2O + NAD + 2-Chloroethanal <=> 2 H+ + NADH + Chloroacetic acid in the cytosol. Chloroacetaldehyde:NAD+ oxidoreductase (EC 1.2.1.3, 1.1.1.70), encoded by KMAKEL_18435.
- H2O + NAD + Perillaldehyde <=> 2 H+ + NADH + Perillic acid in the cytosol. Aldehyde:NAD+ oxidoreductase (EC 1.2.1.3, 1.1.1.70), encoded by KMAKEL_18435.
- ATP + CoA + fa1 => PPi + AMP + fa1coa in the cytosol. FACOAL140(ISO) (EC 6.2.1.2, 6.2.1.3), encoded by KMAKEL_13825.
- ATP + CoA + fa4 => PPi + AMP + fa4coa in the cytosol. FACOAL150(anteiso) (EC 6.2.1.2, 6.2.1.3), encoded by KMAKEL_13825.
- ATP + CoA + fa3 => PPi + AMP + fa3coa in the cytosol. FACOAL150(ISO) (EC 6.2.1.2, 6.2.1.3), encoded by KMAKEL_13825.
- ATP + CoA + fa6 => PPi + AMP + fa6coa in the cytosol. FACOAL160(ISO) (EC 6.2.1.2, 6.2.1.3), encoded by KMAKEL_13825.
- ATP + CoA + fa12 => PPi + AMP + fa12coa in the cytosol. FACOAL170(anteiso) (EC 6.2.1.2, 6.2.1.3), encoded by KMAKEL_13825.
- ATP + CoA + fa11 => PPi + AMP + fa11coa in the cytosol. FACOAL170(ISO) (EC 6.2.1.2, 6.2.1.3), encoded by KMAKEL_13825.
- ATP + CoA + Myristic acid => PPi + H+ + AMP + Myristoyl-CoA in the cytosol. acyl-coenzyme A ligase (EC 6.2.1.2, 6.2.1.3), encoded by KMAKEL_13825.
- ATP [cytosol] + CoA [cytosol] + H+ [extracellular space] + Decanoate [extracellular space] => PPi [cytosol] + 2 H+ [cytosol] + AMP [cytosol] + Decanoyl-CoA [cytosol]. fatty-acid-CoA ligase (decanoate transport via vectoral Co-A coupling) (EC 6.2.1.2, 6.2.1.3), encoded by KMAKEL_13825.
- ATP [cytosol] + CoA [cytosol] + H+ [extracellular space] + ddca [extracellular space] => PPi [cytosol] + 2 H+ [cytosol] + AMP [cytosol] + Lauroyl-CoA [cytosol]. fatty-acid-CoA ligase (dodecanoate transport via vectoral Co-A coupling) (EC 6.2.1.2, 6.2.1.3), encoded by KMAKEL_13825.
- ATP [cytosol] + CoA [cytosol] + H+ [extracellular space] + Myristic acid [extracellular space] => PPi [cytosol] + 2 H+ [cytosol] + AMP [cytosol] + Myristoyl-CoA [cytosol]. fatty-acid-CoA ligase (tetradecanoate transport via vectoral Co-A coupling) (EC 6.2.1.2, 6.2.1.3), encoded by KMAKEL_13825.
- ATP [cytosol] + CoA [cytosol] + H+ [extracellular space] + tetradecenoate [extracellular space] => PPi [cytosol] + H+ [cytosol] + AMP [cytosol] + Tetradecenoyl-CoA [cytosol]. fatty-acid-CoA ligase (tetradecenoate transport via vectoral Co-A coupling) (EC 6.2.1.2, 6.2.1.3), encoded by KMAKEL_13825.
- ATP [cytosol] + CoA [cytosol] + H+ [extracellular space] + Palmitate [extracellular space] => PPi [cytosol] + 2 H+ [cytosol] + AMP [cytosol] + Palmitoyl-CoA [cytosol]. fatty-acid-CoA ligase (hexadecanoate transport via vectoral Co-A coupling) (EC 6.2.1.2, 6.2.1.3), encoded by KMAKEL_13825.
- ATP [cytosol] + CoA [cytosol] + H+ [extracellular space] + hexadecenoate [extracellular space] => PPi [cytosol] + H+ [cytosol] + AMP [cytosol] + Hexadecenoyl-CoA [cytosol]. fatty-acid-CoA ligase (hexadecenoate transport via vectoral Co-A coupling) (EC 6.2.1.2, 6.2.1.3), encoded by KMAKEL_13825.
- ATP [cytosol] + CoA [cytosol] + H+ [extracellular space] + ocdca [extracellular space] => PPi [cytosol] + 2 H+ [cytosol] + AMP [cytosol] + strcoa [cytosol]. fatty-acid-CoA ligase (octadecanoate transport via vectoral Co-A coupling) (EC 6.2.1.2, 6.2.1.3), encoded by KMAKEL_13825.
- ATP [cytosol] + CoA [cytosol] + H+ [extracellular space] + octadecenoate [extracellular space] => PPi [cytosol] + H+ [cytosol] + AMP [cytosol] + Octadecenoyl-CoA [cytosol]. fatty-acid-CoA ligase (octadecenoate transport via vectoral Co-A coupling) (EC 6.2.1.2, 6.2.1.3), encoded by KMAKEL_13825.
- ATP [cytosol] + CoA [cytosol] + H+ [extracellular space] + Hexanoate [extracellular space] => PPi [cytosol] + 2 H+ [cytosol] + AMP [cytosol] + Hexanoyl-CoA [cytosol]. fatty-acid-CoA ligase (hexanoate transport via vectoral Co-A coupling) (EC 6.2.1.2, 6.2.1.3), encoded by KMAKEL_13825.
- ATP [cytosol] + CoA [cytosol] + H+ [extracellular space] + octanoate [extracellular space] => PPi [cytosol] + 2 H+ [cytosol] + AMP [cytosol] + Octanoyl-CoA [cytosol]. fatty-acid-CoA ligase (octanoate transport via vectoral Co-A coupling) (EC 6.2.1.2, 6.2.1.3), encoded by KMAKEL_13825.
- ATP + CoA + octadecynoate => PPi + AMP + Octadecynoyl-CoA in the cytosol. fatty-acid--CoA ligase (octadecynoate) (EC 6.2.1.2, 6.2.1.3), encoded by KMAKEL_13825.
- ATP + CoA + ocdca => PPi + H+ + AMP + strcoa in the cytosol. acyl-coenzyme A ligase (EC 6.2.1.2, 6.2.1.3), encoded by KMAKEL_13825.
- ATP + CoA + ddca => PPi + H+ + AMP + Lauroyl-CoA in the cytosol. acyl-coenzyme A ligase (EC 6.2.1.2, 6.2.1.3), encoded by KMAKEL_13825.
- ATP + CoA + Decanoate => PPi + H+ + AMP + Decanoyl-CoA in the cytosol. fatty-acid--CoA ligase (decanoate), peroxisomal (EC 6.2.1.2, 6.2.1.3), encoded by KMAKEL_13825.
- H2O + NAD + octanal <=> 2 H+ + NADH + octanoate in the cytosol. 1-octanal dehydrogenase (NAD+) (EC 1.2.1.3, 1.1.1.70), encoded by KMAKEL_18435.
- ATP + CoA + octanoate => PPi + H+ + AMP + Octanoyl-CoA in the cytosol. octanoyl-CoA ligase (EC 6.2.1.2, 6.2.1.3), encoded by KMAKEL_13825.
- H2O + NAD + 1-Octanal <=> 2 H+ + NADH + octanoate in the cytosol. fatty aldehyde dehydrogenase (EC 1.2.1.3, 1.1.1.70), encoded by KMAKEL_18435.
- ATP + CoA + Fatty acid (Iso-C16:1) <=> PPi + H+ + AMP + Iso-C16:1 CoA in the cytosol. fatty-acid--CoA ligase (Iso-C16:1) (EC 6.2.1.2, 6.2.1.3), encoded by KMAKEL_13825.
- ATP + CoA + Fatty acid (Anteiso-C17:1) <=> PPi + H+ + AMP + Anteiso-C17:1 CoA in the cytosol. fatty-acid--CoA ligase (anteiso-C17:1) (EC 6.2.1.2, 6.2.1.3), encoded by KMAKEL_13825.
- ATP + CoA + Fatty acid (Iso-C17:1) <=> PPi + H+ + AMP + Iso-C17:1 CoA in the cytosol. fatty-acid--CoA ligase (Iso-C17:1) (EC 6.2.1.2, 6.2.1.3), encoded by KMAKEL_13825.
- ATP + CoA + fa1 => PPi + AMP + Iso-C14:0 CoA in the cytosol. fatty-acid--CoA ligase (Iso-C14:0) (EC 6.2.1.2, 6.2.1.3), encoded by KMAKEL_13825.
- ATP + CoA + fa4 => PPi + AMP + Anteiso-C15:0 CoA in the cytosol. fatty-acid--CoA ligase (anteiso-C15:0) (EC 6.2.1.2, 6.2.1.3), encoded by KMAKEL_13825.
- ATP + CoA + fa3 => PPi + AMP + Iso-C15:0 CoA in the cytosol. fatty-acid--CoA ligase (Iso-C15:0) (EC 6.2.1.2, 6.2.1.3), encoded by KMAKEL_13825.
- ATP + CoA + fa6 => PPi + AMP + Iso-C16:0 CoA in the cytosol. fatty-acid--CoA ligase (Iso-C16:0) (EC 6.2.1.2, 6.2.1.3), encoded by KMAKEL_13825.
- ATP + CoA + fa11 => PPi + AMP + Iso-C17:0 CoA in the cytosol. fatty-acid--CoA ligase (Iso-C17:0) (EC 6.2.1.2, 6.2.1.3), encoded by KMAKEL_13825.
- ATP + CoA + Oleate => PPi + H+ + AMP + cis-octadec-9-enoyl-coa in the cytosol. acyl coa transferase (c18:1(c9)) (EC 6.2.1.2, 6.2.1.3), encoded by KMAKEL_13825.
- H2O + NADP + Acetaldehyde => 2 H+ + NADPH + Acetate in the cytosol. aldehyde dehydrogenase, putative / antiquitin, putative (EC 1.2.1.3, 1.1.1.70), encoded by KMAKEL_18435.
- H2O + NAD + 3-Butyn-1-al <=> 2 H+ + NADH + 3-Butynoate in the cytosol. 3-Butyn-1-al:NAD+ oxidoreductase (EC 1.2.1.3, 1.1.1.70), encoded by KMAKEL_18435.

Genes: KMAKEL_18435, KMAKEL_13825